Vibrio vulnificus YJ016 (ModelSEED/ProjectNotebooks): Phenylalanine metabolism
Organism: Vibrio vulnificus YJ016
6 reactions and 8 genes.
The model file names no subsystems; reactions are grouped by the subsystem or pathway that their identifiers have in BiGG, VMH, KEGG or MetaCyc, so a group may be only a fragment of its pathway.

reaction | equation | compartment | EC | gene rule | PMID
rxn01893: 2-oxopent-4-enoate hydratase | H2O + Oxopent-4-enoate -> 4-Hydroxy-2-oxovalerate | cytosol | 4.2.1.80 | peg_1649 | -
rxn04750: (S)-3-hydroxyacyl-CoA:NAD+ oxidoreductase | (3S)-3-Hydroxyadipyl-CoA + NAD <-> H+ + NADH + 3-Oxoadipyl-CoA | cytosol | 1.1.1.157, 1.1.1.35 | peg_98 or peg_4366 or peg_2508 | -
rxn00171: acetaldehyde:NAD+ oxidoreductase (CoA-acetylating) | CoA + Acetaldehyde + NAD <-> H+ + NADH + Acetyl-CoA | cytosol | 1.2.1.10 | peg_1243 | -
rxn01315: L-Phenylalanine,tetrahydrobiopterin:oxygen oxidoreductase | O2 + Tetrahydrobiopterin + L-Phenylalanine -> H2O + Dihydrobiopterin + L-Tyrosine | cytosol | 1.14.16.1 | peg_5546 | -
rxn00493: L-Phenylalanine:2-oxoglutarate aminotransferase | 2-Oxoglutarate + L-Phenylalanine <-> Phenylpyruvate + L-Glutamate | cytosol | 2.6.1.1, 2.6.1.5, 2.6.1.57 | peg_1420 | -
rxn00999: Phenylpyruvate:oxygen oxidoreductase (hydroxylating,decarboxylating) | Phenylpyruvate + O2 -> CO2 + 2-Hydroxyphenylacetate | cytosol | 1.13.11.27 | peg_1563 | -